N-Glycan biosynthesis in Chlamydomonas reinhardtii
Subsystem of model_alt (HerbertYao/algal-pcFBA), a genome-scale metabolic model of Chlamydomonas reinhardtii. It holds 26 reactions and 21 genes.

- PP-Dol(-a1)GlcNAc(4-b1)GlcNAc + GDP-D-mannose + 4.2735 enzyme_BDMT → PP-Dol(-a1)GlcNAc(4-b1)GlcNAc(4-b1)Man + GDP + H+ + 4.2735 enzyme_BDMT_rev in the cytosol. chitobiosyldiphosphodolichol beta-mannosyltransferase, encoded by Cre12.g516550.t1.2.
- PP-Dol(-a1)GlcNAc(4-b1)GlcNAc(4-b1)Man + GDP-D-mannose + 4.2735 enzyme_G13MT → PP-Dol(-a1)GlcNAc(4-b1)GlcNAc(4-b1)Man(3-a1)Man + GDP + H+ + 4.2735 enzyme_G13MT_rev in the cytosol. alpha-1,3-mannosyltransferase (doldpglcnacglcnacmanman), encoded by Cre02.g095147.t1.1.
- PP-Dol(-a1)GlcNAc(4-b1)GlcNAc(4-b1)Man(3-a1)Man + GDP-D-mannose + 4.2735 enzyme_G16MT → PP-Dol(-a1)GlcNAc(4-b1)GlcNAc(4-b1)Man[(6-a1)Man](3-a1)Man + GDP + H+ + 4.2735 enzyme_G16MT_rev in the cytosol. alpha-1,6-mannosyltransferase (doldpglcnacglcnacman(man)man), encoded by Cre02.g095147.t1.1.
- PP-Dol(-a1)GlcNAc(4-b1)GlcNAc(4-b1)Man[(6-a1)Man](3-a1)Man + GDP-D-mannose + 4.2735 enzyme_G12MT1 → PP-Dol(-a1)GlcNAc(4-b1)GlcNAc(4-b1)Man[(6-a1)Man](3-a1)Man(2-a1)Man + GDP + H+ + 4.2735 enzyme_G12MT1_rev in the cytosol. alpha-1,2-mannosyltransferase (doldpglcnacglcnacman(man)manman), encoded by Cre01.g058521.t1.1.
- PP-Dol(-a1)GlcNAc(4-b1)GlcNAc(4-b1)Man[(6-a1)Man](3-a1)Man(2-a1)Man + GDP-D-mannose + 4.2735 enzyme_G12MT2 → PP-Dol(-a1)GlcNAc(4-b1)GlcNAc(4-b1)Man[(6-a1)Man](3-a1)Man(2-a1)Man(2-a1)Man + GDP + H+ + 4.2735 enzyme_G12MT2_rev in the cytosol. alpha-1,2-mannosyltransferase (doldpglcnacglcnacman(man)manmanman), encoded by Cre01.g058521.t1.1.
- PP-Dol(-a1)GlcNAc(4-b1)GlcNAc(4-b1)Man[(6-a1)Man](3-a1)Man(2-a1)Man(2-a1)Man + Dolichyl phosphate D-mannose → PP-Dol(-a1)GlcNAc(4-b1)GlcNAc(4-b1)Man[(6-a1)Man(3-a1)Man](3-a1)Man(2-a1)Man(2-a1)Man + Dolichol phosphate + H+ in the cytosol. dolichyl-phosphate-mannose-glycolipid alpha-mannosyltransferase (doldpglcnacglcnacman(manman)manmanman), no gene assigned.
- PP-Dol(-a1)GlcNAc(4-b1)GlcNAc(4-b1)Man[(6-a1)Man(3-a1)Man](3-a1)Man(2-a1)Man(2-a1)Man + Dolichyl phosphate D-mannose → PP-Dol(-a1)GlcNAc(4-b1)GlcNAc(4-b1)Man[(6-a1)Man(3-a1)Man(2-a1)Man](3-a1)Man(2-a1)Man(2-a1)Man + Dolichol phosphate + H+ in the cytosol. alpha-1,2-mannosyltransferase (doldpglcnacglcnacman(manmanman)manmanman), no gene assigned.
- PP-Dol(-a1)GlcNAc(4-b1)GlcNAc(4-b1)Man[(6-a1)Man(3-a1)Man(2-a1)Man](3-a1)Man(2-a1)Man(2-a1)Man + Dolichyl phosphate D-mannose → PP-Dol(-a1)GlcNAc(4-b1)GlcNAc(4-b1)Man[(6-a1)Man[(6-a1)Man](3-a1)Man(2-a1)Man](3-a1)Man(2-a1)Man(2-a1)Man + Dolichol phosphate + H+ in the cytosol. dolichyl-phosphate-mannose-glycolipid alpha-mannosyltransferase (doldpglcnacglcnacman(man(man)manman)manmanman), no gene assigned.
- PP-Dol(-a1)GlcNAc(4-b1)GlcNAc(4-b1)Man[(6-a1)Man[(6-a1)Man](3-a1)Man(2-a1)Man](3-a1)Man(2-a1)Man(2-a1)Man + Dolichyl phosphate D-mannose → PP-Dol(-a1)GlcNAc(4-b1)GlcNAc(4-b1)Man[(6-a1)Man[(6-a1)Man(2-a1)Man](3-a1)Man(2-a1)Man](3-a1)Man(2-a1)Man(2-a1)Man + Dolichol phosphate + H+ in the cytosol. alpha-1,2-mannosyltransferase (doldpglcnacglcnacman(man(manman)manman)manmanman), no gene assigned.
- PP-Dol(-a1)GlcNAc(4-b1)GlcNAc(4-b1)Man[(6-a1)Man[(6-a1)Man(2-a1)Man](3-a1)Man(2-a1)Man](3-a1)Man(2-a1)Man(2-a1)Man + Dolichyl beta-D-glucosyl phosphate + 4.2735 enzyme_DOLPGT1 → PP-Dol(-a1)GlcNAc(4-b1)GlcNAc(4-b1)Man[(6-a1)Man[(6-a1)Man(2-a1)Man](3-a1)Man(2-a1)Man](3-a1)Man(2-a1)Man(2-a1)Man(3-a1)Glc + Dolichol phosphate + H+ + 4.2735 enzyme_DOLPGT1_rev in the cytosol. alpha-1,3-glucosyltransferase (doldpglcnacglcnacman(man(manman)manman)manmanmanglc), encoded by Cre16.g690150.t1.2.
- PP-Dol(-a1)GlcNAc(4-b1)GlcNAc(4-b1)Man[(6-a1)Man[(6-a1)Man(2-a1)Man](3-a1)Man(2-a1)Man](3-a1)Man(2-a1)Man(2-a1)Man(3-a1)Glc + Dolichyl beta-D-glucosyl phosphate + 4.2735 enzyme_DOLPGT2 → PP-Dol(-a1)GlcNAc(4-b1)GlcNAc(4-b1)Man[(6-a1)Man[(6-a1)Man(2-a1)Man](3-a1)Man(2-a1)Man](3-a1)Man(2-a1)Man(2-a1)Man(3-a1)Glc(3-a1)Glc + Dolichol phosphate + H+ + 4.2735 enzyme_DOLPGT2_rev in the cytosol. alpha-1,3-glucosyltransferase (doldpglcnacglcnacman(man(manman)manman)manmanmanglcglc), encoded by Cre09.g414250.t1.1.
- PP-Dol(-a1)GlcNAc(4-b1)GlcNAc(4-b1)Man[(6-a1)Man[(6-a1)Man(2-a1)Man](3-a1)Man(2-a1)Man](3-a1)Man(2-a1)Man(2-a1)Man(3-a1)Glc(3-a1)Glc + Dolichyl beta-D-glucosyl phosphate → PP-Dol(-a1)GlcNAc(4-b1)GlcNAc(4-b1)Man[(6-a1)Man[(6-a1)Man(2-a1)Man](3-a1)Man(2-a1)Man](3-a1)Man(2-a1)Man(2-a1)Man(3-a1)Glc(3-a1)Glc(2-a1)Glc + Dolichol phosphate + H+ in the cytosol. alpha-1,2-glucosyltransferase (doldpglcnacglcnacman(man(manman)manman)manmanmanglcglcglc), no gene assigned.
- protein-linked asparagine residue (N-glycosylation site) + PP-Dol(-a1)GlcNAc(4-b1)GlcNAc(4-b1)Man[(6-a1)Man[(6-a1)Man(2-a1)Man](3-a1)Man(2-a1)Man](3-a1)Man(2-a1)Man(2-a1)Man(3-a1)Glc(3-a1)Glc(2-a1)Glc + 4.2735 enzyme_DOLASNT → Asn(-b1)GlcNAc(4-b1)GlcNAc(4-b1)Man[(6-a1)Man[(6-a1)Man(2-a1)Man](3-a1)Man(2-a1)Man](3-a1)Man(2-a1)Man(2-a1)Man(3-a1)Glc(3-a1)Glc(2-a1)Glc + Dolichyl diphosphate + 3 H+ + 4.2735 enzyme_DOLASNT_rev in the cytosol. dolichyl-diphosphooligosaccharide-protein glycotransferase, encoded by Cre12.g523300.t1.2 and Cre14.g614100.t1.2 and (Cre09.g387245.t1.1 or Cre07.g330100.t1.2) and Cre08.g368450.t1.2.
- Asn(-b1)GlcNAc(4-b1)GlcNAc(4-b1)Man[(6-a1)Man[(6-a1)Man(2-a1)Man](3-a1)Man(2-a1)Man](3-a1)Man(2-a1)Man(2-a1)Man(3-a1)Glc(3-a1)Glc(2-a1)Glc + H2O + 4.2735 enzyme_MG1A → Asn(-b1)GlcNAc(4-b1)GlcNAc(4-b1)Man[(6-a1)Man[(6-a1)Man(2-a1)Man](3-a1)Man(2-a1)Man](3-a1)Man(2-a1)Man(2-a1)Man(3-a1)Glc(3-a1)Glc + alpha-D-glucose + 4.2735 enzyme_MG1A_rev in the cytosol. mannosyl-oligosaccharide glucosidase (asnglcnacglcnacman(man(manman)manman)manmanmanglcglc) (glc-A), encoded by Cre13.g579734.t1.1.
- Asn(-b1)GlcNAc(4-b1)GlcNAc(4-b1)Man[(6-a1)Man[(6-a1)Man(2-a1)Man](3-a1)Man(2-a1)Man](3-a1)Man(2-a1)Man(2-a1)Man(3-a1)Glc(3-a1)Glc + H2O + 4.2735 enzyme_MG2A → Asn(-b1)GlcNAc(4-b1)GlcNAc(4-b1)Man[(6-a1)Man[(6-a1)Man(2-a1)Man](3-a1)Man(2-a1)Man](3-a1)Man(2-a1)Man(2-a1)Man(3-a1)Glc + alpha-D-glucose + 4.2735 enzyme_MG2A_rev in the cytosol. glucan 1,3-alpha-glucosidase (asnglcnacglcnacman(man(manman)manman)manmanmanglc) (glc-A), encoded by Cre03.g190500.t1.2.
- Asn(-b1)GlcNAc(4-b1)GlcNAc(4-b1)Man[(6-a1)Man[(6-a1)Man(2-a1)Man](3-a1)Man(2-a1)Man](3-a1)Man(2-a1)Man(2-a1)Man(3-a1)Glc + H2O + 4.2735 enzyme_MG3A → Asn(-b1)GlcNAc(4-b1)GlcNAc(4-b1)Man[(6-a1)Man[(6-a1)Man(2-a1)Man](3-a1)Man(2-a1)Man](3-a1)Man(2-a1)Man(2-a1)Man + alpha-D-glucose + 4.2735 enzyme_MG3A_rev in the cytosol. glucan 1,3-alpha-glucosidase (asnglcnacglcnacman(man(manman)manman)manmanman) (glc-A), encoded by Cre03.g190500.t1.2.
- Asn(-b1)GlcNAc(4-b1)GlcNAc(4-b1)Man[(6-a1)Man[(6-a1)Man(2-a1)Man](3-a1)Man(2-a1)Man](3-a1)Man(2-a1)Man(2-a1)Man + 4 H2O + 4.2735 enzyme_MM1 → Asn(-b1)GlcNAc(4-b1)GlcNAc(4-b1)Man[(6-a1)Man[(6-a1)Man](3-a1)Man](3-a1)Man + 4 D-Mannose + 4.2735 enzyme_MM1_rev in the cytosol. mannosyl-oligosaccharide 1,2-alpha-mannosidase (asnglcnacglcnacman(man(man)man)man), encoded by Cre07.g336600.t1.1 or Cre06.g301600.t1.1.
- Asn(-b1)GlcNAc(4-b1)GlcNAc(4-b1)Man[(6-a1)Man[(6-a1)Man](3-a1)Man](3-a1)Man + 2 H2O + 4.2735 enzyme_MM2 → Asn(-b1)GlcNAc(4-b1)GlcNAc(4-b1)Man[(6-a1)Man](3-a1)Man + 2 D-Mannose + 4.2735 enzyme_MM2_rev in the cytosol. mannosyl-oligosaccharide 1,3-1,6-alpha-mannosidase (asnglcnacglcnacman(man)man), encoded by Cre10.g437950.t1.2.
- Asn(-b1)GlcNAc(4-b1)GlcNAc(4-b1)Man[(6-a1)Man[(6-a1)Man(2-a1)Man](3-a1)Man(2-a1)Man](3-a1)Man(2-a1)Man(2-a1)Man(3-a1)Glc + H2O + 4.2735 enzyme_MG3B → Asn(-b1)GlcNAc(4-b1)GlcNAc(4-b1)Man[(6-a1)Man[(6-a1)Man(2-a1)Man](3-a1)Man(2-a1)Man](3-a1)Man(2-a1)Man(2-a1)Man + beta-D-glucose + 4.2735 enzyme_MG3B_rev in the cytosol. glucan 1,3-alpha-glucosidase (asnglcnacglcnacman(man(manman)manman)manmanman) (glc-B), encoded by Cre03.g190500.t1.2.
- Asn(-b1)GlcNAc(4-b1)GlcNAc(4-b1)Man[(6-a1)Man[(6-a1)Man(2-a1)Man](3-a1)Man(2-a1)Man](3-a1)Man(2-a1)Man(2-a1)Man(3-a1)Glc(3-a1)Glc + H2O + 4.2735 enzyme_MG2B → Asn(-b1)GlcNAc(4-b1)GlcNAc(4-b1)Man[(6-a1)Man[(6-a1)Man(2-a1)Man](3-a1)Man(2-a1)Man](3-a1)Man(2-a1)Man(2-a1)Man(3-a1)Glc + beta-D-glucose + 4.2735 enzyme_MG2B_rev in the cytosol. glucan 1,3-alpha-glucosidase (asnglcnacglcnacman(man(manman)manman)manmanmanglc) (glc-B), encoded by Cre03.g190500.t1.2.
- Asn(-b1)GlcNAc(4-b1)GlcNAc(4-b1)Man[(6-a1)Man[(6-a1)Man(2-a1)Man](3-a1)Man(2-a1)Man](3-a1)Man(2-a1)Man(2-a1)Man(3-a1)Glc(3-a1)Glc(2-a1)Glc + H2O + 4.2735 enzyme_MG1B → Asn(-b1)GlcNAc(4-b1)GlcNAc(4-b1)Man[(6-a1)Man[(6-a1)Man(2-a1)Man](3-a1)Man(2-a1)Man](3-a1)Man(2-a1)Man(2-a1)Man(3-a1)Glc(3-a1)Glc + beta-D-glucose + 4.2735 enzyme_MG1B_rev in the cytosol. mannosyl-oligosaccharide glucosidase (asnglcnacglcnacman(man(manman)manman)manmanmanglcglc) (glc-B), encoded by Cre13.g579734.t1.1.
- Dolichyl diphosphate + H2O + 4.2735 enzyme_DOLDPP → Dolichol phosphate + H+ + Phosphate + 4.2735 enzyme_DOLDPP_rev in the cytosol. dolichyl-diphosphate phosphohydrolase (EC 3.6.1.43), encoded by Cre06.g295250.t1.1.
- Dolichol phosphate + GDP-D-mannose + 4.2735 enzyme_DOLPMT → Dolichyl phosphate D-mannose + GDP + 4.2735 enzyme_DOLPMT_rev in the cytosol. dolichyl-phosphate beta-D-mannosyltransferase, encoded by Cre03.g150950.t1.1.
- Dolichol phosphate + 2 H+ + UDP-N-acetyl-D-glucosamine + 4.2735 enzyme_GLCNACPT → PP-Dol(-a1)GlcNAc + UMP + 4.2735 enzyme_GLCNACPT_rev in the cytosol. UDP-GlcNAc:dolichyl-phosphate N-acetylglucosaminephosphotransferase, encoded by Cre16.g663100.t1.1.
- PP-Dol(-a1)GlcNAc + UDP-N-acetyl-D-glucosamine + 4.2735 enzyme_GLCNACT → PP-Dol(-a1)GlcNAc(4-b1)GlcNAc + H+ + UDP + 4.2735 enzyme_GLCNACT_rev in the cytosol. UDP-GlcNAc:dolichyl-pyrophosphoryl-GlcNAc GlcNAc transferase, encoded by Cre13.g585850.t1.2 or Cre16.g669950.t1.2.
- Dolichol phosphate + UDP-glucose + 4.2735 enzyme_UDPDOLPT → Dolichyl beta-D-glucosyl phosphate + UDP + 4.2735 enzyme_UDPDOLPT_rev in the cytosol. dolichyl-phosphate beta-glucosyltransferase (EC 2.4.1.117), encoded by Cre16.g652850.t1.2.